One subsystem of AGORA2 Acinetobacter baumannii AB TG2031, a genome-scale metabolic model of Acinetobacter baumannii AB TG2031, version 2.01: 5 reactions and 8 genes.

reaction | equation | compartment | EC | gene rule | PMID
Aminobutyraldehyde Dehydrogenase | 4-Aminobutanal + Water + Nicotinamide adenine dinucleotide → 4-Aminobutanoate + 2 proton + Nicotinamide adenine dinucleotide - reduced | cytosol | 1.2.1.-, 1.2.1.19, 1.2.1.3 | (B777_RS0115845 or B777_RS0105040 or B777_RS0111460 or B777_RS0111655 or B777_RS0114170) or B777_RS0105015 | -
4-Aminobutyraldehyde:nad[c]+ oxidoreductase | 4-Aminobutanal + Water + Nicotinamide adenine dinucleotide phosphate ⇌ 4-Aminobutanoate + 2 proton + Nicotinamide adenine dinucleotide phosphate - reduced | cytosol | 1.2.1.3 | B777_RS0115845 or B777_RS0114170 or B777_RS0111655 or B777_RS0105040 or B777_RS0111460 | -
Aspartate 1-Decarboxylase | L-aspartate + proton → beta-alanine + Carbon dioxide | cytosol | 4.1.1.11, 4.1.1.15 | 1221280.3.596.peg | -
B-alanine-pyruvate aminotransferase | beta-alanine + Pyruvate ⇌ L-alanine + 3-oxopropanoate | cytosol | 2.6.1.18 | B777_RS0113000 | -
Beta-Aminopropion Aldehyde:NAD+ Oxidoreductase | beta-Aminopropion aldehyde + Water + Nicotinamide adenine dinucleotide → beta-alanine + 2 proton + Nicotinamide adenine dinucleotide - reduced | cytosol | - | B777_RS0114170 or B777_RS0111460 or B777_RS0105040 or B777_RS0111655 or B777_RS0115845 | -

Subsystem: Beta-alanine metabolism